Exchange/demand reaction in Streptococcus agalactiae CCUG 37430
Subsystem of AGORA2 Streptococcus agalactiae CCUG 37430, a genome-scale metabolic model of Streptococcus agalactiae CCUG 37430, version 2.01. It holds 473 reactions and 124 genes.

1. Demand for ATP, Cytosolic
   ATP + H2O => ADP + H+ + phosphate  (cytosol)

2. DNA replication
   => DNA replication  (cytosol)
   Genes: (WP_000734875.1 or WP_000196869.1 or SAG0058_RS116240) and (QOR44_RS03030 or gyrB or SAG0058_RS112410) and (SAG0058_RS118990 or dnaA) and SAG0058_RS113110 and unknown gene and SAG0058_RS112805 and (WP_001152975.1 or SAG0058_RS114105) and SAG0058_RS114765 and SAG0058_RS111105 and (WP_000246611.1 or SAG0058_RS111820) and SAG0058_RS114010 and SAG0058_RS111195 and SAG0058_RS111110 and (QOR44_RS07790 or SAG0058_RS117440) and (SAG0058_RS117970 or WP_000609563.1 or WP_000356900.1 or SAG0058_RS113790 or SAG0058_RS113795) and (SAG0058_RS117435 or WP_000221690.1) and SAG0058_RS118985 and SAG0058_RS117560 and SAG0058_RS113310 and SAG0058_RS113410 and unknown gene and SAG0058_RS117400 and SAG0058_RS119615

3. Protein biosynthesis
   => Protein biosynthesis  (cytosol)
   Genes: SAG0058_RS118865 and SAG0058_RS119290 and SAG0058_RS116250 and SAG0058_RS118810 and SAG0058_RS114500 and SAG0058_RS118790 and SAG0058_RS118540 and SAG0058_RS118250 and SAG0058_RS118245 and SAG0058_RS113220 and SAG0058_RS115050 and SAG0058_RS119400 and SAG0058_RS113515 and SAG0058_RS118910 and SAG0058_RS118830 and SAG0058_RS119295 and SAG0058_RS114255 and SAG0058_RS115640 and SAG0058_RS114055 and SAG0058_RS118820 and SAG0058_RS114860 and SAG0058_RS118840 and SAG0058_RS119185 and SAG0058_RS118795 and SAG0058_RS115900 and (SAG0058_RS118845 or SAG0058_RS118170) and SAG0058_RS118800 and SAG0058_RS118900 and SAG0058_RS117780 and SAG0058_RS118875 and SAG0058_RS120020 and SAG0058_RS114260 and SAG0058_RS120735 and SAG0058_RS118835 and SAG0058_RS117965 and SAG0058_RS114310 and SAG0058_RS118815 and SAG0058_RS118775 and SAG0058_RS112135 and SAG0058_RS114285 and SAG0058_RS114660 and (fmt or SAG0058_RS119620) and SAG0058_RS119200 and SAG0058_RS118365 and SAG0058_RS116470 and SAG0058_RS118805 and SAG0058_RS115950 and SAG0058_RS117785 and SAG0058_RS118850 and SAG0058_RS118860 and SAG0058_RS113505 and SAG0058_RS118895 and SAG0058_RS112210 and SAG0058_RS118855 and SAG0058_RS118780 and SAG0058_RS118870 and SAG0058_RS112740 and SAG0058_RS119045 and SAG0058_RS119285 and SAG0058_RS119390 and unknown gene and SAG0058_RS117340 and SAG0058_RS112930 and SAG0058_RS118825 and SAG0058_RS115960 and SAG0058_RS119280 and SAG0058_RS117975 and SAG0058_RS120465 and SAG0058_RS116015 and SAG0058_RS114585 and SAG0058_RS117775 and SAG0058_RS118785 and SAG0058_RS118930 and unknown gene and SAG0058_RS114615 and SAG0058_RS116020 and SAG0058_RS115635

4. RNA transcription
   => RNA transcription  (cytosol)
   Genes: SAG0058_RS120850 and (SAG0058_RS116235 or rpoD) and SAG0058_RS118905 and (WP_000754611.1 or SAG0058_RS120995) and SAG0058_RS114490 and SAG0058_RS114485 and SAG0058_RS112780 and SAG0058_RS115805 and SAG0058_RS112785 and SAG0058_RS115870 and SAG0058_RS112800 and unknown genes

Boundary reactions, cytosol, leaves the system: 5-deoxyribose; 5-Methylthio-D-ribose; Hydroquinone; Sodium; Biotin; 5-Deoxyadenosine; teichuronic acid (GlcA + GalNac, 45 repeating unit).

Boundary reactions, cytosol, both ways: 4,5-dihydroxy-2,3-pentanedione; Produced biomass; Peptidoglycan polymer (n-1 subunits); Sulfur.

Boundary reactions, extracellular space, both ways: 1-hydroxy S-ibuprofen; 1-hydroxy S-ibuprofen-glucuronide; 1-OH-midazolam-glucuronide; 1-OH-midazolam; meso-2,6-Diaminoheptanedioate; 2-hydroxy-atorvastatin-acid / ortho-hydroxy-atorvastatin acid; 2-hydroxy-atorvastatin-acyl-glucuronide; 2-hydroxy-atorvastatin-lactone / ortho-hydroxy-atorvastatin lactone; 2-hydroxy-atorvastatin-lactone-glucuronide; 2-hydroxy-S-ibuprofen; 2-hydroxy S-ibuprofen-glucuronide; 2-Hydroxycarbamazepine; 2-Hydroxy Carbamazepine Glucuronide; 2-Hydroxymetronidazole; 2-Hydroxymetronidazole Glucuronide; 3-hydroxy S-ibuprofen; 3-hydroxy S-ibuprofen-glucuronide; 3-methoxy-acetaminophen; 3-Hydroxycarbamazepine; 3-Hydroxy Carbamazepine Glucuronide; 3-Hydroxydesloratadine; 3-Hydroxydesloratadine Glucuronide; 3-Hydroxy N-Desethylamiodarone (3-Hydroxy_MDEA) (M8); 3-Hydroxy N-Desethylamiodarone Glucuronide (3-Hydroxy_MDEA_Glc) (M15); 3-Hydroxymorphinan; 3-Hydroxymorphinan O-Glucuronide; 4-Amino-5-hydroxymethyl-2-methylpyrimidine; 4-Dehydroxytempol; 4-Dehydroxytempol 1-O-Glucuronide; 4-OH-midazolam-glucuronide; 4-Hydroxydiclofenac; 4-Hydroxydiclofenac Glucuronide; 4-Hydroxybenzyl Ketoprofen; 4-Hydroxybenzyl Ketoprofen Glucuronide; 4-Hydroxy Levamisole (M1); 4-Hydroxy Levamisole Glucuronide; 4-Hydroxymethamphetamine; 4-Hydroxymethamphetamine Glucuronide; 4-Hydroxypropanolol; 4-Hydroxypropranolol Glucuronide; 4-Hydroxytriazolam; 4-Hydroxy Triazolam Glucuronide; 4-Hydroxyvoriconazole; 4-Hydroxyvoriconazole Glucuronide; 4-OH-midazolam; 5-Hydroxy-Sulfapyridine; 5-Hydroxy-Sulfapyridine-O-Glucuronide; 5-hydroxy-fluvastatin; 5-hydroxy-fluvastatin-glucuronide; 6-beta-OH-gliclazide; 6-beta-OH-gliclazide-glucuronide; 6-hydroxy-fluvastatin; 6-hydroxy-fluvastatin-glucuronide; 7-beta-OH-gliclazide; 7-beta-OH-gliclazide-glucuronide; 7-hydroxy-Efavirenz; 7-hydroxy-Efavirenz Glucuronide; 8,14-Dihydroxyefavirenz; 8,14-Dihydroxyefavirenz Glucuronide; 8-hydroxy-Efavirenz; 8-hydroxy-Efavirenz Glucuronide; chenodeoxycholate; N-Hydroxylated Phenacetin; N-Hydroxylated Phenacetin Glucuronide; R-6-Hydroxywarfarin; R-6-Hydroxywarfarin Glucuronate; R-7-Hydroxywarfarin; R-7-Hydroxy Warfarin Glucuronate; R-8-Hydroxywarfarin; R-8-Hydroxywarfarin Glucuronate; S-4-Hydroxywarfarin; S-4-Hydroxywarfarin Glucuronate; S-6-Hydroxywarfarin; S-6-Hydroxywarfarin Glucuronate; Acetate; Acetyl 4-Aminobenzoylglycine; Acetyl 4-Aminobenzoylglycine Glucuronide; Acetaldehyde; N-acetyl-D-glucosamine; acetaminophen/ paracetamol; Acetaminophen Glucuronide; Acetaminophen glucuronide; N-acetylneuraminate; (R)-Acetoin; Adenine; Adenosylcobalamin; L-alanine; L-alanyl-L-aspartate; L-alanyl-L-glutamine; L-alanyl-L-glutamate; L-alanylglycine; L-alanyl-L-histidine; L-alanyl-L-leucine; L-alanyl-L-threonine; 4-Hydroxyalprazolam; 4-Hydroxyalprazolam Glucuronide; Alpha-Hydroxyalprazolam; Alpha-Hydroxyalprazolam Glucuronide; Desmethylalfentanil (AM14); Desmethylalfentanil Glucuronide (AM14 Glucuronide); AM1c (cyclosporine); AM1c-glucuronide (cyclosporine); N-(4-Hydroxyphenyl)Propanamide (AM5); N-(4-Hydroxyphenyl)Propanamide Glucuronide (AM5 Glucuronide); Desmethylnoralfentanil (AM6); Desmethylnoralfentanil Glucuronide (AM6 Glucuronide); Amiodarone; Carboxylamiodarone (M12); Carboxylamiodarone Glucuronide (M19); Amiodarone Glucuronide (M16); 4-Aminobenzoylglycine; 4-Aminobenzoylglycine Glucuronide; Oxidation Product Of M3 M6; Amantadine M6 Glucuronide; L-arabinose; Arbutin; L-arginine; Arsenobetaine; L-asparagine; L-aspartate; atorvastatin-acid; atorvastatin-acyl-glucuronide / G2; atorvastatin-ether-glucuronide -G1; atorvastatin-lactone; atorvastatin-lactone-ether-glucuronide / G3; (Bis-(P-Hydroxyphenyl)-Pyridyl-2-Methane; Bis-(P-Hydroxy-Phenyl)-Pyridyl-2-Methane Glucuronide; BILR 355; BILR M10; BILR M12; BILR M14; BILR M15; BILR M16; BILR M7; Bosentan; Bosentan Glucuronide; Biotin; benzoate; Benzoic Acid Glucuronide; calcium(2+); S-carboxy ibuprofen; S-carboxy ibuprofen glucuronide; Carbamazepine; Carbamazepine Glucuronide; Cadmium; CD6168; CD6168 Glucuronide; cellobiose; L-cysteinylglycine; Chloramphenicol.

Boundary reactions, extracellular space, both ways: Chloramphenicol 3-Glucuronide; Choline; Cholate; Choline sulfate; Citrate; Chloride; Celecoxib; Carboxycelecoxib; Carboxycelecoxib Glucuronide; Celecoxib Glucuronide; Clopidogrel Carboxylic Acid; Clopidogrel Acyl-Beta-D-Glucuronide; Carbon dioxide; Co2+; L-Carnitine; cerivastatin-M1; cerivastatin-M23; crotonobetaine; Cu2+; cerivastatin-M1-glucuronide; cerivastatin-M23-glucuronide; L-cysteine; Deaminated Amiodarone (M5); Deaminated Amiodarone Glucuronide (M14); Diclofenac; Diclofenac Acyl Glucuronide; deoxycholic acid; Di-N-Desethylamiodarone (DDEA); Di-N-Desethylamiodarone Glucuronide Conjugate (DDEA_Glc); Desmethylastemizole; Desmethylastemozole Glucuronide; Gemcitabine; 2,2-Difluorodeoxyuridine; glycochenodeoxycholate; 1,4-Dihydroxy-2-naphthoate; Diacetyl; Digoxin; Digoxin 16-Glucuronide; Deleobuvir; Deleobuvir Glucuronide; 5-O-Desmethyl Donepezil; 6-O-Desmethyldonepezil; Donepezil Metabolite M11; Donepezil Metabolite M12; Donepezil Metabolite M13; Donepezil Metabolite M14; Donepezil Metabolite M9; Etravarine Dihydroxylated (M4, M5, M6); Etravarine Dihydroxylated Glucuronide; Dihydroxyvoriconazole; Dihydroxyvoriconazole Glucuronide; 2-deoxy-D-ribose; Dextrorphan; Dextrorphan O-Glucuronide; Efavirenz; Efavirenz Glucuronide; Eltrombopag; Eltrombopag Glucuronide (M2); Eltrombopag M3 (Glucuronide Conjugate); Eltrombopag M4 (Glucuronide Conjugate); Estradiol c; Estriol c; Estrone cytosol; Ethanol; Ezetimibe; Ezetimibe Glucuronide; Fe2+; Fe3+; Ferrichrome; Folate; Formate; D-Fructose; fluvastatin; fluvstatin-glucuronide; des-isopropyl-dihydro-fluvastatin-tetranor; des-isopropyl-dihydro-fluvastatin-tetranor-glucuronide; D-Galactose; galactitol; D-Glucosamine; gamma-butyrobetaine; glycocholate; glucuronide-conjugate of 3-methoxy-acetaminophen; D-glucose; D-glucuronate; L-glutamine; Galantamine; Galantamine Glucuronide; L-glutamate; Glycine; Glycyl-L-asparagine; Glycyl-L-aspartate; glycine betaine; Glycerol; Glycerol 3-phosphate; Gly-Cys; Glycyl-L-glutamine; Glycyl-L-glutamate; Glycylleucine; Glycyl-L-methionine; Glycylphenylalanine; Glycylproline; Glycyl-L-tyrosine; Gemfibrozil; Gemfibrozil 1-O-Beta-Glucuronide; Gemfibrozil M1 (4-Ring Hydroxylated Metabolite); Gemfibrozil M2 (Benzyl Alcohol Metabolite); Gemfibrozil M3 (Benzoic Acid Metabolite); M3 Glucuronide; M2 Glucuronide; M1 Glucuronide; glucuronide-thiomethyl-acetaminophen conjugate; proton; Water; Hydrogen sulfide; Hg2+; L-histidine; Hesperetin; Hesperetin 3,7-Diglucuronide; Hesperetin 3-O-Glucuronide (Aglycone Of Hesperidin); Hesperetin 3-O-Sulfate; Hesperetin 3-O-Glucuronide 7-Sulfate; Hesperetin 7-O-Glucuronide (Aglycone Of Hesperidin); Hesperetin 7-O-Sulfate; Hesperetin 7-O-Glucuronide 3-Sulfate; ibuprofen-S; ibuprofen acyl glucuronide; L-isoleucine; Indomethacin; Indomethacin Glucuronide; Indinavir; Indanyl Glucuronide M1; Isosorbide 5-Mononitrate; Isosorbide 5-Mononitrate 2-Beta-D-Glucuronide; potassium; Ketoprofen (2-(3-Benzoylphenyl)Propionic Acid); Ketoprofen Glucuronide; D-lactate; L-lactate; L-leucine; Losartan-E3174/ losartan-M6; Losartan; Losartan-N1-glucuronide; Losartan-M4 (glucuronide derivative); Losartan-N2-glucuronide / Losartan-M7; L-lysine; Maltose; Maltohexaose; maltotriose; D-Mannose; Midazolam.

Boundary reactions, extracellular space, both ways: Midazolam Glucuronide; Midazolam-Glucuronide; D-Methionine; L-methionine; L-methionyl-L-alanine; L-methionine-R-sulfoxide; L-Methionine Sulfoxide; magnesium; Misonidazole; Misonidazole Glucuronide; Mn2+; D-Mannitol; Menaquinone 7; Menaquinone 8; Morphine; Morphine 3-Glucuronide; Morphine 6-Glucuronide; Metronidazole; Metronidazole Beta-D-Glucuronide; Sodium; Nicotinate; Ammonium; Nisoldipine (M5); Nisoldipine (M5) Glucuronide; Norverapamil; Norverapamil Glucuronide; O2; O-Desmethylepigalantamine; O-Desmethylepigalantamine Glucuronide; O-Desmethylgalantamine; O-Desmethylgalantamine Glucuronide; Etravarine Monohydroxylated (M1, M2, M3); Etravarine Monohydroxylated Glucuronide (M7); P-Hydroxyphenobarbital; Phenobarbital O-Glucuronide; Ornithine; Lead; L-phenylalanine; Protoheme; p-hydroxyphenylpropionic acid; 3-(3-Hydroxyphenyl)Propionate Glucuronide; Phenacetin Glucuronide; hydrogenphosphate; (R)-Pantothenate; L-proline; Probenecid; Probenecid Acyl Beta-D-Glucuronide; Prontosil; Prontosil Glucuronide; Propranolol; Propranolol Glucuronide; Paroxetine Mi; Paroxetine Mii; Paroxetine Mii Glucuronide; Paroxetine Mi Glucuronide; Putrescine; pitavastatin; pitavastatin-glucuronide; pullulan (n=1200 repeat units, alpha-1,4 and alph-1,6 bounds); pravastatin; pravastatin glucuronide; Ubiquinone-8; R406; Lactam N-Glucuronide Of R406; R529; Glucuronide R529; Regorafenib; Repaglinide; Repaglinide Acyl-Beta-D-Glucuronide; D-ribose; Riboflavin; SKF 104557 (N-Despropyl Ropinirole); SKF 104557 Carbamyl Glucuronide; SKF 96990; SKF 96990 Glucuronide; Hydroxy Ropinirole; SKF 89124 Glucuronide; rosuvastatin; rosuvastatin-glucuronide; Salicin; Sb-611855 (Intermediate Of M3); Sb_Y (Intermediate Of M4); D-glucitol; SCH 488128; SCH 57871; SCH 57871 Glucuronide; L-serine; Nw 1689 (N-Dealkylated Safinamide); Nw 1689 Acyl Glucuronide; Sulfathiazole; Sulfathiazole Glucuronide; simvastatin-acyl-glucuronide; 2-Sulfamoylacetylphenol; 2-Sulfamoylacetylphenol Glucuronide; simvastatin dihydroxy acid form; SN-38; SN38 glucuronide; sulfate; Spermidine; Sulfinpyrazone; Sulfinpyrazone Glucuronide; Sulfinpyrazone Sulfone; Sulfinpyrazone Sulfone Glucuronide; Sitagliptin; Sitagliptin M3 (Ether Glucuronide Conjugate Of A Hydroxylated Derivative); Sitagliptin M4 (N-Carbomyl Glucuronide Conjugate); Succinate; Sucrose; N-(2-Methyl-3-Chlorophenyl)-Anthranilic Acid; Taurine; taurocholate; taurochenodeoxycholate; Taurodeoxycholic acid; Troglitazone; Troglitazone Glucuronide; Thiamin; L-threonine; thiomethyl-sulphoxide-conjugate-acetaminophen; Tolfenamic Acid; Tolfenamic Acid 1A; Tolfenamic Acid 1B; Tolfenamic Acid 1X; Tolfenamic Acid 2; Tolfenamic Acid 2A; Tolfenamic Acid 3; Tolfenamic Acid 4; N-(2-Hydroxymethyl-3-Chlorophenyl)-Anthranilic Acid; N-(2-Hydroxymethyl-3-Chloro-4-Hydroxyphenyl)-Anthranilic Acid; N-(2-Formyl-3-Chlorophenyl) Anthranilic Acid; N-(2-Methyl-3- Chloro-4-Hydroxyphenyl)-Anthranilic Acid; Tolfenamic Acid M4A; N-(2-Methyl-3-Chloro-5-Hydroxyphenyl)-Anthranilic Acid; Tolfenamic Acid M5A; Tolfenamic Acid M5B; N-(2-Carboxy-3-Chlorophenyl)-Anthranilic Acid; N-(2-Methyl-3-Chloro-4-Metoxyphenyl)-Anthranilic Acid; Telmisartan; Telmisartan Glucuronide; thiomethyl-conjugate-acetaminophen; Tolcapone; Tolcapone N-Acetyl Amino Metabolite; Tolcapone N-Acetyl Amino Glucuronide; Tolcapone Amine Derivative; Tolcapone Amine Glucuronide; Tolcapone 3-Beta-D-Glucuronide; Tempol 1-O-Glucuronide And 4-O-Glucoside; Tempol 4-O-Glucoside; Tempol 4-O-Glucuronide; Tempol Hydroxylamine; Trehalose.

Boundary reactions, extracellular space, both ways: L-tryptophan; thiomethyl-sulphoxide-acetaminophen-glucuronide; L-tyrosine; uracil; Urea; L-valine; Xanthine; Zinc.